Cardiolipin Biosynthesis CL(a-13:0/i-21:0/i-24:0/i-19:0) (SMP0048472, PW049378)

Organism: Homo sapiens
Category: Disease

Description:
Cardiolipin (CL) is an important component of the inner mitochondrial membrane where it constitutes about 20% of the total lipid composition. It is essential for the optimal function of numerous enzymes that are involved in mitochondrial energy metabolism. (Wikipedia) Cardiolipin biosynthesis occurs mainly in the mitochondria, but there also exists an alternative synthesis route for CDP-diacylglycerol that takes place in the endoplasmic reticulum. This second route may supplement this pathway. All membrane-localized enzymes are coloured dark green in the image. First, dihydroxyacetone phosphate (or glycerone phosphate) from glycolysis is used by the cytosolic enzyme glycerol-3-phosphate dehydrogenase [NAD(+)] to synthesize sn-glycerol 3-phosphate. Second, the mitochondrial outer membrane enzyme glycerol-3-phosphate acyltransferase esterifies an acyl-group to the sn-1 position of sn-glycerol 3-phosphate to form 1-acyl-sn-glycerol 3-phosphate (lysophosphatidic acid or LPA). Third, the enzyme 1-acyl-sn-glycerol-3-phosphate acyltransferase converts LPA into phosphatidic acid (PA or 1,2-diacyl-sn-glycerol 3-phosphate) by esterifying an acyl-group to the sn-2 position of the glycerol backbone. PA is then transferred to the inner mitochondrial membrane to continue cardiolipin synthesis. Fourth, magnesium-dependent phosphatidate cytidylyltransferase catalyzes the conversion of PA into CDP-diacylglycerol. Fifth, CDP-diacylglycerol--glycerol-3-phosphate 3-phosphatidyltransferase synthesizes phosphatidylglycerophosphate (PGP). Sixth, phosphatidylglycerophosphatase and protein-tyrosine phosphatase dephosphorylates PGP to form phosphatidylglycerol (PG). Last, cardiolipin synthase catalyzes the synthesis of cardiolipin by transferring a phosphatidyl group from a second CDP-diacylglycerol to PG. It requires a divalent metal cation cofactor. Newly synthesized cardiolipins undergo remodeling, a process carried out by the enzyme tafazzin. A mutated tafazzin gene disrupts this post-synthetic remodeling and causes Barth syndrome (BTHS), an X-linked human disease (PMID: 16973164). BTHS patients seem to lack acyl specificity and consequently, many potential cardiolipin species can exist (PMID: 16226238).

Steps:
1. NADH + Dihydroxyacetone phosphate + Hydrogen Ion => NAD + Glycerol 3-phosphate; enzyme: Glycerol-3-phosphate dehydrogenase [NAD(+)], cytoplasmic (GPD1)
2. Anteisotridecanoyl-CoA + Glycerol 3-phosphate => Coenzyme A + LPA(a-13:0/0:0); enzyme: Glycerol-3-phosphate acyltransferase 1, mitochondrial (GPAM)
3. Isoheneicosanoyl-CoA + LPA(a-13:0/0:0) => Coenzyme A + PA(a-13:0/i-21:0); enzyme: 1-acyl-sn-glycerol-3-phosphate acyltransferase epsilon (AGPAT5)
4. Cytidine triphosphate + PA(a-13:0/i-21:0) => CDP-DG(a-13:0/i-21:0) + Pyrophosphate; enzyme: Phosphatidate cytidylyltransferase 2 (CDS2); EC 2.7.7.41
5. CDP-DG(a-13:0/i-21:0) + Glycerol 3-phosphate => Cytidine monophosphate + PGP(a-13:0/i-21:0); enzyme: CDP-diacylglycerol--glycerol-3-phosphate 3-phosphatidyltransferase, mitochondrial (PGS1); EC 2.7.8.5
6. PGP(a-13:0/i-21:0) + Water => PG(a-13:0/i-21:0) + Phosphate; enzyme: Phosphatidylglycerophosphatase and protein-tyrosine phosphatase 1 (PTPMT1)
7. PG(a-13:0/i-21:0) + CDP-DG(i-24:0/i-19:0) => Cytidine monophosphate + CL(a-13:0/i-21:0/i-24:0/i-19:0); enzyme: Cardiolipin synthase (CRLS1)

Linked pathways:
Glycolysis via Dihydroxyacetone phosphate

Proteins:
Phosphatidate cytidylyltransferase 2 (CDS2, O95674); Cardiolipin synthase (CRLS1, Q9UJA2); CDP-diacylglycerol--glycerol-3-phosphate 3-phosphatidyltransferase, mitochondrial (PGS1, Q32NB8); Glycerol-3-phosphate acyltransferase 1, mitochondrial (GPAM, Q9HCL2); Glycerol-3-phosphate dehydrogenase [NAD(+)], cytoplasmic (GPD1, P21695); Phosphatidylglycerophosphatase and protein-tyrosine phosphatase 1 (PTPMT1, Q8WUK0); 1-acyl-sn-glycerol-3-phosphate acyltransferase epsilon (AGPAT5, Q9NUQ2)

Metabolites:
Anteisotridecanoyl-CoA; CDP-DG(a-13:0/i-21:0); CDP-DG(i-24:0/i-19:0); CL(a-13:0/i-21:0/i-24:0/i-19:0); Coenzyme A; Cytidine monophosphate; Cytidine triphosphate; Dihydroxyacetone phosphate; Glycerol 3-phosphate; Hydrogen Ion; Isoheneicosanoyl-CoA; LPA(a-13:0/0:0); NAD; NADH; PA(a-13:0/i-21:0); PG(a-13:0/i-21:0); PGP(a-13:0/i-21:0); Phosphate; Pyrophosphate; Water

References:
PMID 16678169, PMID 21173190, PMID 22409430, PMID 18238778, PMID 16460752, PMID 24549054, PMID 7772607, PMID 14702039, PMID 17974005